One subsystem of 53345.74 (emmamglass/PATHGENN), a genome-scale metabolic model of Enterococcus durans: 7 reactions and 5 genes.
The model file names no subsystems; reactions are grouped by the subsystem or pathway that their identifiers have in BiGG, VMH, KEGG or MetaCyc, so a group may be only a fragment of its pathway.
The model names genes by KEGG entries, such as edu:LIU_00405. These are probably homologs, not this organism's own genes.

1. Chloroacetic acid halidohydrolase, EC 3.8.1.2, 3.8.1.3
   Chloroacetic acid + H2O <-> Cl- + Glycolate + H+  (cytosol)
   Genes: edu:LIU_00405 or mpz:Marpi_2116

2. 26DICHDIOX-RXN, EC 1.13.11.-
   2,6-Dichlorohydroquinone + H2O + O2 <-> 2-Chloromaleylacetate + 2 H+ + Cl-  (cytosol)
   Genes: pig:EGT29_02090

3. LINB2-RXN, EC 3.8.1.5
   2,4,5-Trichloro-2,5-cyclohexadiene-1-ol + H2O <-> 2,5-Dichloro-2,5-cyclohexadiene-1,4-diol + H+ + Cl-  (cytosol)
   Genes: dia:Dtpsy_1592

4. 1,3,4,6-Tetrachloro-1,4-cyclohexadiene chlorohydrolase, EC 3.8.1.5
   1,3,4,6-Tetrachloro-1,4-cyclohexadiene + H2O <-> H+ + Cl- + 2,4,5-Trichloro-2,5-cyclohexadiene-1-ol  (cytosol)
   Genes: dia:Dtpsy_1592

5. beta-hexachlorocyclohexane halidohydrolase, EC 3.8.1.5
   beta-BHC + H2O <-> beta-2,3,4,5,6-Pentachlorocyclohexanol + H+ + Cl-  (cytosol)
   Genes: dia:Dtpsy_1592

6. beta-2,3,4,5,6-Pentachlorocyclohexanol halidohydrolase, EC 3.8.1.5
   H2O + beta-2,3,4,5,6-Pentachlorocyclohexanol <-> beta-2,3,5,6-Tetrachloro-1,4-cyclohexanediol + H+ + Cl-  (cytosol)
   Genes: dia:Dtpsy_1592

7. rxn03706, EC 1.13.11.2
   4-Chlorocatechol + O2 -> 5-Chloro-2-hydroxymuconic semialdehyde + H+  (cytosol)
   Genes: edu:LIU_04025

Subsystem: Chlorocyclohexane and chlorobenzene degradation